Pyramidobacter piscolens W5455 (cgj-tang/MAMBO_MCMC_run): Nucleotide Metabolism
Organism: Pyramidobacter piscolens W5455
3 reactions and 3 genes.
The model file names no subsystems; reactions are grouped by the subsystem or pathway that their identifiers have in BiGG, VMH, KEGG or MetaCyc, so a group may be only a fragment of its pathway.

1. adenylate kinase (Inorganic triphosphate) (ADK2), EC 2.7.4.3
   AMP + triphosphate(5-) <=> ADP + Diphosphate  (cytosol)
   Genes: g.1034.peg.493 [g53]

2. Phosphoribosylaminoimidazole carboxylase (AIRC4), EC 4.1.1.21
   5-amino-1-(5-phospho-D-ribosyl)imidazole + ATP + Bicarbonate => 5-amino-1-(5-phospho-D-ribosyl)imidazole-4-carboxylate + ADP + H+ + phosphate  (cytosol)
   Genes: 352165.3.peg.2334 [g68]

3. CTP synthase (NH3) (CTPS1), EC 6.3.4.2
   ATP + Ammonium + UTP => ADP + CTP + 2 H+ + phosphate  (cytosol)
   Genes: g.1034.peg.1494 [g181]